AGORA2 Staphylococcus epidermidis BCM HMP0060: Glycerophospholipid metabolism (part 1 of 2)
Organism: Staphylococcus epidermidis BCM HMP0060
176 reactions and 69 genes.

1. 14-methyl-hexa-decanoyl-ACP[acyl-carrier-protein] transferase (AIHPDCOATA), EC 2.3.1.180
   14-methyl-hexa-decanoyl-ACP + CoA ⇌ acyl carrier protein + fa12coa,Anteiso-C17:0 CoA Anteisoheptadecanoyl-CoA  (cytosol)
   Genes: HMPREF0789_RS04460 or WP_032604355.1

2. 2-methylbutanoyl-CoA[acyl-carrier-protein] transferase (2MBCOATA), EC 2.3.1.180
   2-methylbutanoyl-CoA(4-) + acyl carrier protein ⇌ 2-methylbutanoyl-ACP,2-methylbutyryl-ACP + CoA  (cytosol)
   Genes: HMPREF0789_RS04460 or WP_032604355.1

3. 12-methyl-tetra-decanoyl-ACP[acyl-carrier-protein] transferase (AIPDCOATA), EC 2.3.1.180
   12-methyl-tetra-decanoyl-ACP + CoA ⇌ acyl carrier protein + fa4coa,Anteiso-C15:0 CoA Anteisopentadecanoyl-CoA  (cytosol)
   Genes: WP_032604355.1 or HMPREF0789_RS04460

4. 2-methylpropionyl-CoA[acyl-carrier-protein] transferase (IBCOATA), EC 2.3.1.180
   acyl carrier protein + isobutyryl-CoA(4-) ⇌ 2-methylpropionyl-ACP,isobutyryl-ACP + CoA  (cytosol)
   Genes: WP_032604355.1 or HMPREF0789_RS04460

5. 14-methyl-pentadecanoyl-ACP[acyl-carrier-protein] transferase (IHDCOATA), EC 2.3.1.180
   14-methyl-pentadecanoyl-ACP + CoA ⇌ acyl carrier protein + fa6coa,Iso-C16:0 CoA Isohexadecanoyl-CoA  (cytosol)
   Genes: HMPREF0789_RS04460 or WP_032604355.1

6. 15-methyl-hexa-decanoyl-ACP[acyl-carrier-protein] transferase (IHPDCOATA), EC 2.3.1.180
   15-methyl-hexa-decanoyl-ACP + CoA ⇌ acyl carrier protein + fa11coa, Iso-C17:0 CoA Isoheptadecanoyl-CoA  (cytosol)
   Genes: WP_032604355.1 or HMPREF0789_RS04460

7. 13-methyl-tetra-decanoyl-ACP[acyl-carrier-protein] transferase (IPDCOATA), EC 2.3.1.180
   13-methyl-tetra-decanoyl-ACP + CoA ⇌ acyl carrier protein + fa3coa,Iso-C15:0 CoA Isopentadecanoyl-CoA  (cytosol)
   Genes: WP_032604355.1 or HMPREF0789_RS04460

8. 12-methyl-tridecanoyl-ACP[acyl-carrier-protein] transferase (ITDCOATA), EC 2.3.1.180
   12-methyl-tridecanoyl-ACP + CoA ⇌ acyl carrier protein + fa1coa,Iso-C14:0 CoA Isotetradecanoyl-CoA  (cytosol)
   Genes: HMPREF0789_RS04460 or WP_032604355.1

9. 3-methylbutanoyl-CoA[acyl-carrier-protein] transferase (IVCOATA), EC 2.3.1.180
   acyl carrier protein + Isovaleryl-CoA ⇌ 3-methylbutanoyl-ACP,isovaleryl-ACP + CoA  (cytosol)
   Genes: WP_032604355.1 or HMPREF0789_RS04460

10. hexadecanoyl-ACP[acyl-carrier-protein] transferase (PMTCOATA), EC 2.3.1.180
   CoA + Palmitoyl-ACP (n-C16:0ACP) ⇌ acyl carrier protein + Palmitoyl-CoA (n-C16:0CoA)  (cytosol)
   Genes: HMPREF0789_RS04460 or WP_032604355.1

11. stearyl-ACP[acyl-carrier-protein] transferase (STCOATA), EC 2.3.1.180
   CoA + Octadecanoyl-ACP (n-C18:0ACP) ⇌ acyl carrier protein + Stearoyl-CoA (n-C18:0CoA)  (cytosol)
   Genes: WP_032604355.1 or HMPREF0789_RS04460

12. tetradecanoyl-ACP[acyl-carrier-protein] transferase (TDCOATA), EC 2.3.1.180
   CoA + Myristoyl-ACP (n-C14:0ACP) ⇌ acyl carrier protein + Tetradecanoyl-CoA (n-C14:0CoA)  (cytosol)
   Genes: WP_032604355.1 or HMPREF0789_RS04460

13. myristoyl-1-acylglycerol-3-phosphate O-acyltransferase (ACOAAGPAT140), EC 2.3.1.51
   1-tetradecanoyl-sn-glycerol 3-phosphate + Tetradecanoyl-CoA (n-C14:0CoA) → CoA + 1,2-ditetradecanoyl-sn-glycerol 3-phosphate  (cytosol)
   Genes: EQW00_RS05675 or HMPREF0789_RS02250

14. CDP-diacylglycerol synthetase (n-C14:0) (DASYN140), EC 2.7.7.41
   CTP + H+ + 1,2-ditetradecanoyl-sn-glycerol 3-phosphate → CDP-1,2-ditetradecanoylglycerol + Diphosphate  (cytosol)
   Genes: HMPREF0789_RS04310 or EQW00_RS07940

15. Phosphatidylglycerol synthase (n-C14:0) (PGSA140), EC 2.7.8.5
   CDP-1,2-ditetradecanoylglycerol + Glycerol 3-phosphate → CMP + H+ + Phosphatidylglycerophosphate (ditetradecanoyl, n-C14:0)  (cytosol)
   Genes: WP_002439546.1 or HMPREF0789_RS04200

16. stearoyl-1-acylglycerol-3-phosphate O-acyltransferase (ACOAAGPAT180), EC 2.3.1.51
   1-octadecanoyl-sn-glycerol 3-phosphate + Stearoyl-CoA (n-C18:0CoA) → CoA + 1,2-dioctadecanoyl-sn-glycerol 3-phosphate  (cytosol)
   Genes: EQW00_RS05675 or HMPREF0789_RS02250

17. CDP-diacylglycerol synthetase (n-C18:0) (DASYN180), EC 2.7.7.41
   CTP + H+ + 1,2-dioctadecanoyl-sn-glycerol 3-phosphate → CDP-1,2-dioctadecanoylglycerol + Diphosphate  (cytosol)
   Genes: HMPREF0789_RS04310 or EQW00_RS07940

18. Phosphatidylglycerol synthase (n-C18:0) (PGSA180), EC 2.7.8.5
   CDP-1,2-dioctadecanoylglycerol + Glycerol 3-phosphate → CMP + H+ + Phosphatidylglycerophosphate (dioctadecanoyl, n-C18:0)  (cytosol)
   Genes: HMPREF0789_RS04200 or WP_002439546.1

19. phosphatidylglycerol phosphate phosphatase (n-C18:0) (PGPP180), EC 3.1.3.27
   H2O + Phosphatidylglycerophosphate (dioctadecanoyl, n-C18:0) → Phosphatidylglycerol (dioctadecanoyl, n-C18:0) + phosphate  (cytosol)

20. stearoyl-cardiolipin synthase (CLPNS180), EC 2.7.8.-
   2 Phosphatidylglycerol (dioctadecanoyl, n-C18:0) ⇌ cardiolipin (tetraoctadecanoyl, n-C18:0) + Glycerol  (cytosol)
   Genes: HMPREF0789_RS10965 or HMPREF0789_RS04020 or HMPREF0789_RS00710

21. myristoyl-cardiolipin synthase (CLPNS140), EC 2.7.8.-
   2 Phosphatidylglycerol (ditetradecanoyl, n-C14:0) ⇌ cardiolipin (tetratetradecanoyl, n-C14:0) + Glycerol  (cytosol)
   Genes: HMPREF0789_RS04020 or HMPREF0789_RS10965 or HMPREF0789_RS00710

22. palmitoyl-cardiolipin synthase (CLPNS160), EC 2.7.8.-
   2 Phosphatidylglycerol (dihexadecanoyl, n-C16:0) ⇌ cardiolipin (tetrahexadecanoyl, n-C16:0) + Glycerol  (cytosol)
   Genes: HMPREF0789_RS04020 or HMPREF0789_RS10965 or HMPREF0789_RS00710

23. anteisopentadecanoyl-cardiolipin synthase (CLPNSAI15), EC 2.7.8.-
   2 Phosphatidylglycerol (12-methyl-tetradecanoyl, anteiso-C15) ⇌ cardiolipin (12-methyl-tetradecanoyl, anteiso-C15) + Glycerol  (cytosol)
   Genes: HMPREF0789_RS00710 or HMPREF0789_RS10965 or HMPREF0789_RS04020

24. anteisoheptadecanoyl-cardiolipin synthase (CLPNSAI17), EC 2.7.8.-
   2 Phosphatidylglycerol (14-methyl-hexadecanoyl, anteiso-C17) ⇌ cardiolipin (14-methyl-hexadecanoyl, anteiso-C17) + Glycerol  (cytosol)
   Genes: HMPREF0789_RS10965 or HMPREF0789_RS04020 or HMPREF0789_RS00710

25. isotetradecanoyl-cardiolipin synthase (CLPNSI14), EC 2.7.8.-
   2 Phosphatidylglycerol (12-methyltridecanoyl, iso-C14) ⇌ cardiolipin (12-methyl-tridecanoyl, iso-C14) + Glycerol  (cytosol)
   Genes: HMPREF0789_RS10965 or HMPREF0789_RS04020 or HMPREF0789_RS00710

26. isopentadecanoyl-cardiolipin synthase (CLPNSI15), EC 2.7.8.-
   2 Phosphatidylglycerol (13-methyltetradecanoyl, iso-C15) ⇌ cardiolipin (13-methyl-tetradecanoyl, iso-C15) + Glycerol  (cytosol)
   Genes: HMPREF0789_RS00710 or HMPREF0789_RS04020 or HMPREF0789_RS10965

27. isohexadecanoyl-cardiolipin synthase (CLPNSI16), EC 2.7.8.-
   2 Phosphatidylglycerol (14-methylpentadecanoyl, iso-C16) ⇌ cardiolipin (14-methyl-pentadecanoyl, iso-C16) + Glycerol  (cytosol)
   Genes: HMPREF0789_RS10965 or HMPREF0789_RS04020 or HMPREF0789_RS00710

28. isoheptadecanoyl-cardiolipin synthase (CLPNSI17), EC 2.7.8.-
   2 Phosphatidylglycerol (15-methyl-hexadecanoyl, iso-C17) ⇌ cardiolipin (15-methyl-hexadecanoyl, iso-C17) + Glycerol  (cytosol)
   Genes: HMPREF0789_RS00710 or HMPREF0789_RS04020 or HMPREF0789_RS10965

29. Glycerol-3-phosphate phosphohydrolase (G3PPHL)
   Glycerol 3-phosphate + H2O ⇌ Glycerol + phosphate  (cytosol)
   Genes: WP_002438460.1

30. Glycerol dehydrogenase (GLYCDx), EC 1.1.1.6
   Glycerol + NAD+ → glycerone + H+ + NADH  (cytosol)
   Genes: (EQW00_RS01175 or HMPREF0789_RS10390) or (EQW00_RS01175 or HMPREF0789_RS10390)

31. Glycerol Kinase (GLYK), EC 2.7.1.30
   ATP + Glycerol → ADP + Glycerol 3-phosphate + H+  (cytosol)
   Genes: WP_002439580.1 or HMPREF0789_RS04115

32. glycerol-3-phosphate acyltransferase (C12:0) (G3PAT120), EC 2.3.1.15
   Dodecanoyl-ACP (n-C12:0ACP) + Glycerol 3-phosphate → 1-acyl-sn-glycerol 3-phosphate(2-) + acyl carrier protein  (cytosol)
   Genes: plsY or (HMPREF0789_RS04465 and HMPREF0789_RS03850)

33. 1-tetradecanoyl-sn-glycerol 3-phosphate O-acyltransferase (n-C12:0) (AGPAT120), EC 2.3.1.51
   1-acyl-sn-glycerol 3-phosphate(2-) + Dodecanoyl-ACP (n-C12:0ACP) → acyl carrier protein + 1,2-didodecanoyl-sn-glycerol 3-phosphate  (cytosol)
   Genes: EQW00_RS05675 or HMPREF0789_RS02250

34. CDP-diacylglycerol synthetase (n-C12:0) (DASYN120), EC 2.7.7.41
   CTP + H+ + 1,2-didodecanoyl-sn-glycerol 3-phosphate → CDP-1,2-didodecanoylglycerol + Diphosphate  (cytosol)
   Genes: EQW00_RS07940 or HMPREF0789_RS04310

35. Phosphatidylglycerol synthase (n-C12:0) (PGSA120), EC 2.7.8.5
   CDP-1,2-didodecanoylglycerol + Glycerol 3-phosphate → CMP + H+ + Phosphatidylglycerophosphate (didodecanoyl, n-C12:0)  (cytosol)
   Genes: HMPREF0789_RS04200 or WP_002439546.1

36. Lysophospholipase L1 (2-acylglycerophosphotidate, n-C12:0) (LPLIPAL1A120), EC 3.1.1.5
   1-acyl-sn-glycerol 3-phosphate(2-) + H2O → laurate + Glycerol 3-phosphate + H+  (cytosol)
   Genes: WP_001832556.1 or HMPREF0789_RS04105 or EQW00_RS05520 or HMPREF0789_RS02110

37. glycerol-3-phosphate acyltransferase (C14:0) (G3PAT140), EC 2.3.1.15
   Glycerol 3-phosphate + Myristoyl-ACP (n-C14:0ACP) → 1-tetradecanoyl-sn-glycerol 3-phosphate + acyl carrier protein  (cytosol)
   Genes: plsY or (HMPREF0789_RS04465 and HMPREF0789_RS03850)

38. 1-tetradecanoyl-sn-glycerol 3-phosphate O-acyltransferase (n-C14:0) (AGPAT140), EC 2.3.1.51
   1-tetradecanoyl-sn-glycerol 3-phosphate + Myristoyl-ACP (n-C14:0ACP) → acyl carrier protein + 1,2-ditetradecanoyl-sn-glycerol 3-phosphate  (cytosol)
   Genes: HMPREF0789_RS02250 or EQW00_RS05675

39. Lysophospholipase L1 (2-acylglycerophosphotidate, n-C14:0) (LPLIPAL1A140), EC 3.1.1.5
   1-tetradecanoyl-sn-glycerol 3-phosphate + H2O → Glycerol 3-phosphate + H+ + tetradecanoate (n-C14:0)  (cytosol)
   Genes: HMPREF0789_RS02110 or EQW00_RS05520 or WP_001832556.1 or HMPREF0789_RS04105

40. glycerol-3-phosphate acyltransferase (C14:1) (G3PAT141), EC 2.3.1.15
   Glycerol 3-phosphate + cis-tetradec-7-enoyl-[acyl-carrier protein] (n-C14:1) → 1-tetradec-7-enoyl-sn-glycerol 3-phosphate + acyl carrier protein  (cytosol)
   Genes: plsY or (HMPREF0789_RS04465 and HMPREF0789_RS03850)

41. 1-tetradec-7-enoyl-sn-glycerol 3-phosphate O-acyltransferase (n-C14:1) (AGPAT141), EC 2.3.1.51
   1-tetradec-7-enoyl-sn-glycerol 3-phosphate + cis-tetradec-7-enoyl-[acyl-carrier protein] (n-C14:1) → acyl carrier protein + 1,2-ditetradec-7-enoyl-sn-glycerol 3-phosphate  (cytosol)
   Genes: HMPREF0789_RS02250 or EQW00_RS05675

42. CDP-diacylglycerol synthetase (n-C14:1) (DASYN141), EC 2.7.7.41
   CTP + H+ + 1,2-ditetradec-7-enoyl-sn-glycerol 3-phosphate → CDP-1,2-ditetradec-7-enoylglycerol + Diphosphate  (cytosol)
   Genes: HMPREF0789_RS04310 or EQW00_RS07940

43. Phosphatidylglycerol synthase (n-C14:1) (PGSA141), EC 2.7.8.5
   CDP-1,2-ditetradec-7-enoylglycerol + Glycerol 3-phosphate → CMP + H+ + Phosphatidylglycerophosphate (ditetradec-7-enoyl, n-C14:1)  (cytosol)
   Genes: WP_002439546.1 or HMPREF0789_RS04200

44. Lysophospholipase L1 (2-acylglycerophosphotidate, n-C14:1) (LPLIPAL1A141), EC 3.1.1.5
   1-tetradec-7-enoyl-sn-glycerol 3-phosphate + H2O → Glycerol 3-phosphate + H+ + tetradecenoate (n-C14:1)  (cytosol)
   Genes: HMPREF0789_RS02110 or EQW00_RS05520 or WP_001832556.1 or HMPREF0789_RS04105

45. glycerol-3-phosphate acyltransferase (C16:0) (G3PAT160), EC 2.3.1.15
   Glycerol 3-phosphate + Palmitoyl-ACP (n-C16:0ACP) → 1-hexadecanoyl-sn-glycerol 3-phosphate + acyl carrier protein  (cytosol)
   Genes: plsY or (HMPREF0789_RS04465 and HMPREF0789_RS03850)

46. palmitoyl-1-acylglycerol-3-phosphate O-acyltransferase (ACOAAGPAT160), EC 2.3.1.51
   1-hexadecanoyl-sn-glycerol 3-phosphate + Palmitoyl-CoA (n-C16:0CoA) → CoA + 1,2-dihexadecanoyl-sn-glycerol 3-phosphate  (cytosol)
   Genes: HMPREF0789_RS02250 or EQW00_RS05675

47. CDP-diacylglycerol synthetase (n-C16:0) (DASYN160), EC 2.7.7.41
   CTP + H+ + 1,2-dihexadecanoyl-sn-glycerol 3-phosphate → CDP-1,2-dihexadecanoylglycerol + Diphosphate  (cytosol)
   Genes: EQW00_RS07940 or HMPREF0789_RS04310

48. Phosphatidylglycerol synthase (n-C16:0) (PGSA160), EC 2.7.8.5
   CDP-1,2-dihexadecanoylglycerol + Glycerol 3-phosphate → CMP + H+ + Phosphatidylglycerophosphate (dihexadecanoyl, n-C16:0)  (cytosol)
   Genes: WP_002439546.1 or HMPREF0789_RS04200

49. 1-hexadecanoyl-sn-glycerol 3-phosphate O-acyltransferase (n-C16:0) (AGPAT160), EC 2.3.1.51
   1-hexadecanoyl-sn-glycerol 3-phosphate + Palmitoyl-ACP (n-C16:0ACP) → acyl carrier protein + 1,2-dihexadecanoyl-sn-glycerol 3-phosphate  (cytosol)
   Genes: HMPREF0789_RS02250 or EQW00_RS05675

50. Lysophospholipase L1 (2-acylglycerophosphotidate, n-C16:0) (LPLIPAL1A160), EC 3.1.1.5
   1-hexadecanoyl-sn-glycerol 3-phosphate + H2O → Glycerol 3-phosphate + H+ + Hexadecanoate (n-C16:0)  (cytosol)
   Genes: HMPREF0789_RS04105 or WP_001832556.1 or HMPREF0789_RS02110 or EQW00_RS05520

51. glycerol-3-phosphate acyltransferase (C16:1) (G3PAT161), EC 2.3.1.15
   Glycerol 3-phosphate + cis-hexadec-9-enoyl-[acyl-carrier protein] (n-C16:1) → 1-hexadec-9-enoyl-sn-glycerol 3-phosphate + acyl carrier protein  (cytosol)
   Genes: plsY or (HMPREF0789_RS04465 and HMPREF0789_RS03850)

52. 1-hexadec-7-enoyl-sn-glycerol 3-phosphate O-acyltransferase (n-C16:1) (AGPAT161), EC 2.3.1.51
   1-hexadec-9-enoyl-sn-glycerol 3-phosphate + cis-hexadec-9-enoyl-[acyl-carrier protein] (n-C16:1) → acyl carrier protein + 1,2-dihexadec-9-enoyl-sn-glycerol 3-phosphate  (cytosol)
   Genes: EQW00_RS05675 or HMPREF0789_RS02250

53. CDP-diacylglycerol synthetase (n-C16:1) (DASYN161), EC 2.7.7.41
   CTP + H+ + 1,2-dihexadec-9-enoyl-sn-glycerol 3-phosphate → CDP-1,2-dihexadec-9-enoylglycerol + Diphosphate  (cytosol)
   Genes: EQW00_RS07940 or HMPREF0789_RS04310

54. Phosphatidylglycerol synthase (n-C16:1) (PGSA161), EC 2.7.8.5
   CDP-1,2-dihexadec-9-enoylglycerol + Glycerol 3-phosphate → CMP + H+ + Phosphatidylglycerophosphate (dihexadec-9-enoyl, n-C16:1)  (cytosol)
   Genes: WP_002439546.1 or HMPREF0789_RS04200

55. Lysophospholipase L1 (2-acylglycerophosphotidate, n-C16:1) (LPLIPAL1A161), EC 3.1.1.5
   1-hexadec-9-enoyl-sn-glycerol 3-phosphate + H2O → Glycerol 3-phosphate + H+ + Hexadecenoate (n-C16:1)  (cytosol)
   Genes: WP_001832556.1 or HMPREF0789_RS04105 or EQW00_RS05520 or HMPREF0789_RS02110

56. glycerol-3-phosphate acyltransferase (C18:0) (G3PAT180), EC 2.3.1.15
   Glycerol 3-phosphate + Octadecanoyl-ACP (n-C18:0ACP) → 1-octadecanoyl-sn-glycerol 3-phosphate + acyl carrier protein  (cytosol)
   Genes: plsY or (HMPREF0789_RS03850 and HMPREF0789_RS04465)

57. 1-octadecanoyl-sn-glycerol 3-phosphate O-acyltransferase (n-C18:0) (AGPAT180), EC 2.3.1.51
   1-octadecanoyl-sn-glycerol 3-phosphate + Octadecanoyl-ACP (n-C18:0ACP) → acyl carrier protein + 1,2-dioctadecanoyl-sn-glycerol 3-phosphate  (cytosol)
   Genes: HMPREF0789_RS02250 or EQW00_RS05675

58. Phosphatidate phosphatase (n-C18:0) (PAPA180), EC 3.1.3.4
   H2O + 1,2-dioctadecanoyl-sn-glycerol 3-phosphate → 1,2-Diacyl-sn-glycerol (dioctadecanoyl, n-C18:0) + phosphate  (cytosol)

59. diacylglycerol kinase (n-C18:0) (DAGK180), EC 2.7.1.107
   1,2-Diacyl-sn-glycerol (dioctadecanoyl, n-C18:0) + ATP → ADP + H+ + 1,2-dioctadecanoyl-sn-glycerol 3-phosphate  (cytosol)
   Genes: HMPREF0789_RS02890 or WP_002440082.1 or WP_001830377.1

60. Lysophospholipase L1 (2-acylglycerophosphotidate, n-C18:0) (LPLIPAL1A180), EC 3.1.1.5
   1-octadecanoyl-sn-glycerol 3-phosphate + H2O → Glycerol 3-phosphate + H+ + octadecanoate (n-C18:0)  (cytosol)
   Genes: HMPREF0789_RS02110 or EQW00_RS05520 or HMPREF0789_RS04105 or WP_001832556.1

61. glycerol-3-phosphate acyltransferase (C18:1) (G3PAT181), EC 2.3.1.15
   Glycerol 3-phosphate + cis-octadec-11-enoyl-[acyl-carrier protein] (n-C18:1) → 1-octadec-11-enoyl-sn-glycerol 3-phosphate + acyl carrier protein  (cytosol)
   Genes: plsY or (HMPREF0789_RS03850 and HMPREF0789_RS04465)

62. 1-octadec-7-enoyl-sn-glycerol 3-phosphate O-acyltransferase (n-C18:1) (AGPAT181), EC 2.3.1.51
   1-octadec-11-enoyl-sn-glycerol 3-phosphate + cis-octadec-11-enoyl-[acyl-carrier protein] (n-C18:1) → acyl carrier protein + 1,2-dioctadec-11-enoyl-sn-glycerol 3-phosphate  (cytosol)
   Genes: EQW00_RS05675 or HMPREF0789_RS02250

63. CDP-diacylglycerol synthetase (n-C18:1) (DASYN181), EC 2.7.7.41
   CTP + H+ + 1,2-dioctadec-11-enoyl-sn-glycerol 3-phosphate → CDP-1,2-dioctadec-11-enoylglycerol + Diphosphate  (cytosol)
   Genes: EQW00_RS07940 or HMPREF0789_RS04310

64. Phosphatidylglycerol synthase (n-C18:1) (PGSA181), EC 2.7.8.5
   CDP-1,2-dioctadec-11-enoylglycerol + Glycerol 3-phosphate → CMP + H+ + Phosphatidylglycerophosphate (dioctadec-11-enoyl, n-C18:1)  (cytosol)
   Genes: WP_002439546.1 or HMPREF0789_RS04200

65. Lysophospholipase L1 (2-acylglycerophosphotidate, n-C18:1) (LPLIPAL1A181), EC 3.1.1.5
   1-octadec-11-enoyl-sn-glycerol 3-phosphate + H2O → Glycerol 3-phosphate + H+ + octadecenoate (n-C18:1)  (cytosol)
   Genes: WP_001832556.1 or HMPREF0789_RS04105 or EQW00_RS05520 or HMPREF0789_RS02110

66. anteisopentadecanoyl-glycerol-3-phosphate O-acyltransferase (G3PATAI15), EC 2.3.1.15
   fa4coa,Anteiso-C15:0 CoA Anteisopentadecanoyl-CoA + Glycerol 3-phosphate + H+ → 1-anteisopentadecanoyl-sn-glycerol 3-phosphate (12-methyl-tetradecanoyl, anteiso-C15) + CoA  (cytosol)
   Genes: plsY or (HMPREF0789_RS04465 and HMPREF0789_RS03850)

67. anteisopentadecanoyl-1-acylglycerol-3-phosphate O-acyltransferase (ACOAAGPATAI15), EC 2.3.1.51
   1-anteisopentadecanoyl-sn-glycerol 3-phosphate (12-methyl-tetradecanoyl, anteiso-C15) + fa4coa,Anteiso-C15:0 CoA Anteisopentadecanoyl-CoA → CoA + H+ + 1,2-dianteisopentadecanoyl-sn-glycerol 3-phosphate (12-methyl-tetradecanoyl, anteiso-C15)  (cytosol)
   Genes: EQW00_RS05675 or HMPREF0789_RS02250

68. anteisopentadecanoyl-phosphatidate cytidylyltransferase (DASYNAI15), EC 2.7.7.41
   CTP + H+ + 1,2-dianteisopentadecanoyl-sn-glycerol 3-phosphate (12-methyl-tetradecanoyl, anteiso-C15) → CDP-1,2-dianteisopentadecanoylglycerol (12-methyl-tetradecanoyl, anteiso-C15) + Diphosphate  (cytosol)
   Genes: EQW00_RS07940 or HMPREF0789_RS04310

69. anteisopentadecanoyl-CDPdiacylglycerolsn-glycerol-3-phosphate 3-phosphatidyltransferase (PGSAAI15), EC 2.7.8.5
   CDP-1,2-dianteisopentadecanoylglycerol (12-methyl-tetradecanoyl, anteiso-C15) + Glycerol 3-phosphate → CMP + H+ + Phosphatidylglycerophosphate (12-methyl-tetradecanoyl, anteiso-C15)  (cytosol)
   Genes: WP_002439546.1 or HMPREF0789_RS04200

70. anteisoheptadecanoyl-glycerol-3-phosphate O-acyltransferase (G3PATAI17), EC 2.3.1.15
   fa12coa,Anteiso-C17:0 CoA Anteisoheptadecanoyl-CoA + Glycerol 3-phosphate → 1-anteisoheptadecanoyl-sn-glycerol 3-phosphate (14-methyl-hexadecanoyl, anteiso-C17) + CoA  (cytosol)
   Genes: plsY or (HMPREF0789_RS04465 and HMPREF0789_RS03850)

71. anteisoheptadecanoyl-1-acylglycerol-3-phosphate O-acyltransferase (ACOAAGPATAI17), EC 2.3.1.51
   1-anteisoheptadecanoyl-sn-glycerol 3-phosphate (14-methyl-hexadecanoyl, anteiso-C17) + fa12coa,Anteiso-C17:0 CoA Anteisoheptadecanoyl-CoA → CoA + 1,2-dianteisoheptadecanoyl-sn-glycerol 3-phosphate (14-methyl-hexadecanoyl, anteiso-C17)  (cytosol)
   Genes: EQW00_RS05675 or HMPREF0789_RS02250

72. anteisoheptadecanoyl-phosphatidate cytidylyltransferase (DASYNAI17), EC 2.7.7.41
   CTP + H+ + 1,2-dianteisoheptadecanoyl-sn-glycerol 3-phosphate (14-methyl-hexadecanoyl, anteiso-C17) → CDP-1,2-dianteisoheptadecanoylglycerol (14-methyl-hexadecanoyl, anteiso-C17) + Diphosphate  (cytosol)
   Genes: HMPREF0789_RS04310 or EQW00_RS07940

73. anteisoheptadecanoyl-CDPdiacylglycerolsn-glycerol-3-phosphate 3-phosphatidyltransferase (PGSAAI17), EC 2.7.8.5
   CDP-1,2-dianteisoheptadecanoylglycerol (14-methyl-hexadecanoyl, anteiso-C17) + Glycerol 3-phosphate → CMP + H+ + Phosphatidylglycerophosphate (14-methyl-hexadecanoyl, anteiso-C17)  (cytosol)
   Genes: HMPREF0789_RS04200 or WP_002439546.1

74. anteisoheptadecanoyl-Phosphatidylglycerophosphate phosphohydrolase (PGPPAI17), EC 3.1.3.27
   H2O + Phosphatidylglycerophosphate (14-methyl-hexadecanoyl, anteiso-C17) → Phosphatidylglycerol (14-methyl-hexadecanoyl, anteiso-C17) + phosphate  (cytosol)

75. anteisoheptadecanoyl-CDPdiacylglycerol-serine O-phosphatidyltransferase (PSSAAI17), EC 2.7.8.8
   CDP-1,2-dianteisoheptadecanoylglycerol (14-methyl-hexadecanoyl, anteiso-C17) + L-serine → CMP + H+ + Phosphatidylserine (14-methyl-hexadecanoyl, anteiso-C17)  (cytosol)

76. anteisoheptadecanoyl-phosphatidylserine decarboxylase (PSDAI17), EC 4.1.1.65
   H+ + Phosphatidylserine (14-methyl-hexadecanoyl, anteiso-C17) → CO2 + Phosphatidylethanolamine (14-methyl-hexadecanoyl, anteiso-C17)  (cytosol)

77. anteisoheptadecanoyl-phosphatidic acid phosphatase (PAAI17P), EC 3.1.3.4
   H2O + 1,2-dianteisoheptadecanoyl-sn-glycerol 3-phosphate (14-methyl-hexadecanoyl, anteiso-C17) → 1,2-Dianteisoheptadecanoyl-sn-glycerol + phosphate  (cytosol)

78. anteisoheptadecanoyl-UDP-glucosyltransferase (monoglucosyl) (AIHDUDPMG)
   1,2-Dianteisoheptadecanoyl-sn-glycerol + UDPglucose ⇌ H+ + Monoglucosyl-1,2 dianteisoheptadecanoylglycerol + UDP  (cytosol)
   Genes: HMPREF0789_RS05755

79. anteisoheptadecanoyl-UDP-glucosyltransferase (diglucosyl) (AIHDUPDG)
   Monoglucosyl-1,2 dianteisoheptadecanoylglycerol + UDPglucose ⇌ Diglucosyl-1,2 dianteisoheptadecanoylglycerol + H+ + UDP  (cytosol)
   Genes: HMPREF0789_RS05755

80. anteisoheptadecanoyl-Diacylglycerol kinase (IAHDGK), EC 2.7.1.107
   1,2-Dianteisoheptadecanoyl-sn-glycerol + ATP → ADP + H+ + 1,2-dianteisoheptadecanoyl-sn-glycerol 3-phosphate (14-methyl-hexadecanoyl, anteiso-C17)  (cytosol)
   Genes: WP_001830377.1 or WP_002440082.1 or HMPREF0789_RS02890

81. isotetradecanoyl-glycerol-3-phosphate O-acyltransferase (G3PATI14), EC 2.3.1.15
   Glycerol 3-phosphate + H+ + fa1coa,Iso-C14:0 CoA Isotetradecanoyl-CoA → 1-isotetradecanoyl-sn-glycerol 3-phosphate (12-methyl-tridecanoyl, iso-C14) + CoA  (cytosol)
   Genes: plsY or (HMPREF0789_RS03850 and HMPREF0789_RS04465)

82. isotetradecanoyl-1-acylglycerol-3-phosphate O-acyltransferase (ACOAAGPATI14), EC 2.3.1.51
   1-isotetradecanoyl-sn-glycerol 3-phosphate (12-methyl-tridecanoyl, iso-C14) + fa1coa,Iso-C14:0 CoA Isotetradecanoyl-CoA → CoA + H+ + 1,2-diisotetradecanoyl-sn-glycerol 3-phosphate (12-methyl-tridecanoyl, iso-C14)  (cytosol)
   Genes: EQW00_RS05675 or HMPREF0789_RS02250

83. isotetradecanoyl-phosphatidate cytidylyltransferase (DASYNI14), EC 2.7.7.41
   CTP + H+ + 1,2-diisotetradecanoyl-sn-glycerol 3-phosphate (12-methyl-tridecanoyl, iso-C14) → CDP-1,2-diisotetradecanoylglycerol (12-methyl-tridecanoyl, iso-C14) + Diphosphate  (cytosol)
   Genes: EQW00_RS07940 or HMPREF0789_RS04310

84. isotetradecanoyl-CDPdiacylglycerolsn-glycerol-3-phosphate 3-phosphatidyltransferase (PGSAI14), EC 2.7.8.5
   CDP-1,2-diisotetradecanoylglycerol (12-methyl-tridecanoyl, iso-C14) + Glycerol 3-phosphate → CMP + H+ + Phosphatidylglycerophosphate (12-methyltridecanoyl, iso-C14)  (cytosol)
   Genes: HMPREF0789_RS04200 or WP_002439546.1

85. isopentadecanoyl-glycerol-3-phosphate O-acyltransferase (G3PATI15), EC 2.3.1.15
   Glycerol 3-phosphate + H+ + fa3coa,Iso-C15:0 CoA Isopentadecanoyl-CoA → 1-isopentadecanoyl-sn-glycerol 3-phosphate (13-methyl-tetradecanoyl, iso-C15) + CoA  (cytosol)
   Genes: plsY or (HMPREF0789_RS03850 and HMPREF0789_RS04465)

86. isopentadecanoyl-1-acylglycerol-3-phosphate O-acyltransferase (ACOAAGPATI15), EC 2.3.1.51
   1-isopentadecanoyl-sn-glycerol 3-phosphate (13-methyl-tetradecanoyl, iso-C15) + fa3coa,Iso-C15:0 CoA Isopentadecanoyl-CoA → CoA + H+ + 1,2-diisopentadecanoyl-sn-glycerol 3-phosphate (13-methyl-tetradecanoyl, iso-C15)  (cytosol)
   Genes: HMPREF0789_RS02250 or EQW00_RS05675

87. isopentadecanoyl-phosphatidate cytidylyltransferase (DASYNI15), EC 2.7.7.41
   CTP + H+ + 1,2-diisopentadecanoyl-sn-glycerol 3-phosphate (13-methyl-tetradecanoyl, iso-C15) → CDP-1,2-diisopentadecanoylglycerol (13-methyl-tetradecanoyl, iso-C15) + Diphosphate  (cytosol)
   Genes: HMPREF0789_RS04310 or EQW00_RS07940

88. isopentadecanoyl-CDPdiacylglycerolsn-glycerol-3-phosphate 3-phosphatidyltransferase (PGSAI15), EC 2.7.8.5
   CDP-1,2-diisopentadecanoylglycerol (13-methyl-tetradecanoyl, iso-C15) + Glycerol 3-phosphate → CMP + H+ + Phosphatidylglycerophosphate (13-methyltetradecanoyl, iso-C15)  (cytosol)
   Genes: HMPREF0789_RS04200 or WP_002439546.1